# Cardiolipin Biosynthesis CL(a-13:0/i-14:0/17:0/a-17:0) (PW522834)

Organism: Mus musculus
Category: Metabolic
Propagated by homology from PW396990

## Description
Cardiolipin (CL) is an important component of the inner mitochondrial membrane where it constitutes about 20% of the total lipid composition. It is essential for the optimal function of numerous enzymes that are involved in mitochondrial energy metabolism (Wikipedia). Cardiolipin biosynthesis occurs mainly in the mitochondria, but there also exists an alternative synthesis route for CDP-diacylglycerol that takes place in the endoplasmic reticulum. This second route may supplement this pathway. All membrane-localized enzymes are coloured dark green in the image. First, dihydroxyacetone phosphate (or glycerone phosphate) from glycolysis is used by the cytosolic enzyme glycerol-3-phosphate dehydrogenase [NAD(+)] to synthesize sn-glycerol 3-phosphate. Second, the mitochondrial outer membrane enzyme glycerol-3-phosphate acyltransferase esterifies an acyl-group to the sn-1 position of sn-glycerol 3-phosphate to form 1-acyl-sn-glycerol 3-phosphate (lysophosphatidic acid or LPA). Third, the enzyme 1-acyl-sn-glycerol-3-phosphate acyltransferase converts LPA into phosphatidic acid (PA or 1,2-diacyl-sn-glycerol 3-phosphate) by esterifying an acyl-group to the sn-2 position of the glycerol backbone. PA is then transferred to the inner mitochondrial membrane to continue cardiolipin synthesis. Fourth, magnesium-dependent phosphatidate cytidylyltransferase catalyzes the conversion of PA into CDP-diacylglycerol. Fifth, CDP-diacylglycerol--glycerol-3-phosphate 3-phosphatidyltransferase synthesizes phosphatidylglycerophosphate (PGP). Sixth, phosphatidylglycerophosphatase and protein-tyrosine phosphatase dephosphorylates PGP to form phosphatidylglycerol (PG). Last, cardiolipin synthase catalyzes the synthesis of cardiolipin by transferring a phosphatidyl group from a second CDP-diacylglycerol to PG. It requires a divalent metal cation cofactor.

## Reactions among these elements
1. Dihydroxyacetone phosphate + NADH => Glycerol 3-phosphate + NAD; catalyst: Glycerol-3-phosphate dehydrogenase [NAD(+)], cytoplasmic (Gpd1)
2. Anteisotridecanoyl-CoA + Glycerol 3-phosphate => Coenzyme A + LysoPA(a-13:0/0:0); catalyst: Glycerol-3-phosphate acyltransferase
3. LysoPA(a-13:0/0:0) + Isotetradecanoyl-CoA => PA(a-13:0/i-14:0) + Coenzyme A; catalyst: 1-Acyl-sn-glycerol-3-phosphate acyltransferase epsilon
4. Cytidine triphosphate + PA(a-13:0/i-14:0) => Pyrophosphate + CDP-DG(a-13:0/i-14:0); catalyst: Phosphatidate cytidylyltransferase 2
5. CDP-DG(a-13:0/i-14:0) + Glycerol 3-phosphate => PGP(a-13:0/i-14:0) + Cytidine monophosphate; catalyst: CDP-diacylglycerol--glycerol-3-phosphate 3-phosphatidyltransferase, mitochondrial

## Proteins
Glycerol-3-phosphate dehydrogenase [NAD(+)], cytoplasmic (Gpd1, P13707); Glycerol-3-phosphate dehydrogenase [NAD(+)], cytoplasmic (Gpd1, Q5DTS5); 1-Acyl-sn-glycerol-3-phosphate acyltransferase epsilon (Agpat5, Q9D1E8); 1-acyl-sn-glycerol-3-phosphate acyltransferase epsilon (Agpat5, Q8CGN6); Phosphatidate cytidylyltransferase 2 (Cds2, Q99L43); Phosphatidate cytidylyltransferase 2 (Cds2, Q6NSU1); CDP-diacylglycerol--glycerol-3-phosphate 3-phosphatidyltransferase, mitochondrial (Pgs1, Q8BHF7); CDP-diacylglycerol--glycerol-3-phosphate 3-phosphatidyltransferase, mitochondrial (Pgs1, Q8R4R7); Phosphatidylglycerophosphatase and protein-tyrosine phosphatase 1 (Ptpmt1, Q66GT5); Phosphatidylglycerophosphatase and protein-tyrosine phosphatase 1 (Ptpmt1, Q9D622); Glycerol-3-phosphate acyltransferase; Cardiolipin synthase

## Genes in the diagram
Gpam, Crls1

## Metabolites
Anteisotridecanoyl-CoA; CDP-DG(a-13:0/i-14:0); Coenzyme A; Cytidine monophosphate; Cytidine triphosphate; Dihydroxyacetone phosphate; Glycerol 3-phosphate; Hydrogen Ion; Isotetradecanoyl-CoA; LysoPA(a-13:0/0:0); NAD; NADH; PA(a-13:0/i-14:0); PG(16:0/16:0); PGP(a-13:0/i-14:0); Phosphate; Pyrophosphate; Water